Pathway: Pyruvate metabolism - Mesorhizobium sp. ANAO-SY3R2
KEGG pathway mess00620
Organism: Mesorhizobium sp. ANAO-SY3R2 (Prokaryotes > Bacteria > Alphaproteobacteria > Mesorhizobium)
The steps and any description are KEGG's general ones. This genome's genes are matched to them by orthology.
Class: Metabolism > Carbohydrate metabolism

Pyruvate oxidation, pyruvate => acetyl-CoA (module M00307, complete in this genome):
(1) Pyruvate + Thiamin diphosphate => 2-(alpha-Hydroxyethyl)thiamine diphosphate. Pyruvate + Thiamin diphosphate <=> 2-(alpha-Hydroxyethyl)thiamine diphosphate + CO2 (R00014, EC 1.2.4.1). Catalysed by pyruvate dehydrogenase E1 component subunit alpha: pdhA (ABSY17_12670); pyruvate dehydrogenase E1 component subunit beta: ABSY17_12675.
(2) 2-(alpha-Hydroxyethyl)thiamine diphosphate + Enzyme N6-(lipoyl)lysine <=> [Dihydrolipoyllysine-residue acetyltransferase] S-acetyldihydrolipoyllysine + Thiamin diphosphate (R03270, EC 1.2.4.1). Catalysed by pyruvate dehydrogenase E1 component subunit alpha: pdhA; pyruvate dehydrogenase E1 component subunit beta: ABSY17_12675.
(3) [Dihydrolipoyllysine-residue acetyltransferase] S-acetyldihydrolipoyllysine <=> Acetyl-CoA + Enzyme N6-(dihydrolipoyl)lysine. Acetyl-CoA + Enzyme N6-(dihydrolipoyl)lysine <=> CoA + [Dihydrolipoyllysine-residue acetyltransferase] S-acetyldihydrolipoyllysine (R02569, EC 2.3.1.12). Catalysed by pyruvate dehydrogenase E2 component (dihydrolipoyllysine-residue acetyltransferase): ABSY17_03920, ABSY17_12680.
- Alternative to steps 1-3: Pyruvate => Acetyl-CoA. Pyruvate + CoA + NAD+ <=> Acetyl-CoA + CO2 + NADH + H+ (R00209, EC 1.2.1.104). Catalysed by pyruvate dehydrogenase E1 component subunit alpha: pdhA; pyruvate dehydrogenase E1 component subunit beta: ABSY17_12675; dihydrolipoyl dehydrogenase: lpdA (ABSY17_02120), lpdA (ABSY17_06130), lpdA (ABSY17_12690), lpdA (ABSY17_24895); pyruvate dehydrogenase E2 component (dihydrolipoyllysine-residue acetyltransferase): ABSY17_03920, ABSY17_12680. Alternatively: 2 Reduced ferredoxin + Acetyl-CoA + CO2 + 2 H+ <=> 2 Oxidized ferredoxin + Pyruvate + CoA (R01196, EC 1.2.7.11). Catalysed by 2-oxoglutarate/2-oxoacid ferredoxin oxidoreductase subunit alpha: ABSY17_16205; 2-oxoglutarate/2-oxoacid ferredoxin oxidoreductase subunit beta: ABSY17_16210.
(4) Enzyme N6-(dihydrolipoyl)lysine <=> Enzyme N6-(lipoyl)lysine. Enzyme N6-(dihydrolipoyl)lysine + NAD+ <=> Enzyme N6-(lipoyl)lysine + NADH + H+ (R07618, EC 1.8.1.4). Catalysed by dihydrolipoyl dehydrogenase: lpdA.

Phosphate acetyltransferase-acetate kinase pathway, acetyl-CoA => acetate (module M00579, complete in this genome):
(1) Acetyl-CoA <=> Acetyl phosphate. Acetyl-CoA + Orthophosphate <=> CoA + Acetyl phosphate (R00230, EC 2.3.1.8). Catalysed by phosphate acetyltransferase: pta (ABSY17_04190).
(2) Acetyl phosphate <=> Acetate. ATP + Acetate <=> ADP + Acetyl phosphate (R00315, EC 2.7.2.1). Catalysed by acetate kinase: ABSY17_00640.

CAM (Crassulacean acid metabolism), light (module M00169, complete in this genome):
(1) (S)-Malate <=> Pyruvate + CO2. (S)-Malate + NADP+ <=> Pyruvate + CO2 + NADPH + H+ (R00216, EC 1.1.1.40). Catalysed by malate dehydrogenase (oxaloacetate-decarboxylating)(NADP+): ABSY17_12205, ABSY17_22900.
(2) Pyruvate <=> Phosphoenolpyruvate. ATP + Pyruvate + Orthophosphate <=> AMP + Phosphoenolpyruvate + Diphosphate (R00206, EC 2.7.9.1). Catalysed by pyruvate, orthophosphate dikinase: ppdK (ABSY17_18540).

Further reactions:
- Oxaloacetate <=> (S)-Malate. (S)-Malate + NAD+ <=> Oxaloacetate + NADH + H+ (R00342, EC 1.1.1.37). Catalysed by malate dehydrogenase: mdh (ABSY17_24860).
- Phosphoenolpyruvate => Pyruvate. ATP + Pyruvate <=> ADP + Phosphoenolpyruvate (R00200, EC 2.7.1.40). Catalysed by pyruvate kinase: pyk (ABSY17_05275).
- Acetyl phosphate => Acetate. Acetyl phosphate + H2O <=> Acetate + Orthophosphate (R00317, EC 3.6.1.7). Catalysed by acylphosphatase: ABSY17_21540.
- Acetate <=> Acetyl-CoA. ATP + Acetate + CoA <=> ADP + Acetyl-CoA + Orthophosphate (R00229, EC 6.2.1.13). Catalysed by acetate---CoA ligase (ADP-forming): ABSY17_13245.
- Acetate <=> Acetyl adenylate. ATP + Acetate <=> Diphosphate + Acetyl adenylate (R00316, EC 6.2.1.1). Catalysed by acetyl-CoA synthetase: ABSY17_02765, ABSY17_06795, acs (ABSY17_25310).
- Acetyl adenylate <=> Acetyl-CoA. Acetyl adenylate + CoA <=> AMP + Acetyl-CoA (R00236, EC 6.2.1.1). Catalysed by acetyl-CoA synthetase: ABSY17_02765, ABSY17_06795, acs.
- Acetyl-CoA => Acetoacetyl-CoA. 2 Acetyl-CoA <=> CoA + Acetoacetyl-CoA (R00238, EC 2.3.1.9). Catalysed by acetyl-CoA C-acetyltransferase: ABSY17_01920, ABSY17_01950, ABSY17_04855, ABSY17_18360, ABSY17_20160.
- Acetyl-CoA => (S)-Malate. (S)-Malate + CoA <=> Acetyl-CoA + H2O + Glyoxylate (R00472, EC 2.3.3.9). Catalysed by malate synthase: ABSY17_21315.
- Pyruvate => Oxaloacetate. ATP + Pyruvate + HCO3- <=> ADP + Orthophosphate + Oxaloacetate (R00344, EC 6.4.1.1). Catalysed by pyruvate carboxylase: pyc (ABSY17_04755).
- Acetate <=> Acetyl-CoA. Succinyl-CoA + Acetate <=> Acetyl-CoA + Succinate (R10343, EC 2.8.3.18). Catalysed by succinyl-CoA:acetate CoA-transferase: ABSY17_19525.
- Acetyl-CoA => Malonyl-CoA. ATP + Acetyl-CoA + HCO3- <=> ADP + Orthophosphate + Malonyl-CoA (R00742, EC 6.4.1.2). Catalysed by acetyl-CoA carboxylase, biotin carboxylase subunit: accC (ABSY17_15390); acetyl-CoA carboxylase carboxyl transferase subunit alpha: ABSY17_06475; acetyl-CoA carboxylase carboxyl transferase subunit beta: accD (ABSY17_23755); acetyl-CoA carboxylase biotin carboxyl carrier protein: accB (ABSY17_15385).
- Acetyl-CoA <=> Acetate. Acetyl-CoA + Propanoate <=> Acetate + Propanoyl-CoA (R00928, EC 2.8.3.1). Catalysed by propionate CoA-transferase: ABSY17_07650.
- Acetyl-CoA => alpha-Isopropylmalate. alpha-Isopropylmalate + CoA <=> Acetyl-CoA + 3-Methyl-2-oxobutanoic acid + H2O (R01213, EC 2.3.3.13). Catalysed by 2-isopropylmalate synthase: leuA (ABSY17_08675), cimA (ABSY17_17670).
- (R)-Lactate => Pyruvate. (R)-Lactate + 2 Ferricytochrome c <=> Pyruvate + 2 Ferrocytochrome c + 2 H+ (R00197, EC 1.1.2.4). Catalysed by D-lactate dehydrogenase (cytochrome): ABSY17_10380.
- Oxaloacetate <=> Phosphoenolpyruvate. ATP + Oxaloacetate <=> ADP + Phosphoenolpyruvate + CO2 (R00341, EC 4.1.1.49). Catalysed by phosphoenolpyruvate carboxykinase (ATP): ABSY17_23830.
- Phosphoenolpyruvate => Pyruvate. Nucleoside triphosphate + Pyruvate <=> NDP + Phosphoenolpyruvate (R02320, EC 2.7.1.40). Catalysed by pyruvate kinase: pyk.
- (S)-Malate <=> Fumarate. (S)-Malate <=> Fumarate + H2O (R01082, EC 4.2.1.2). Catalysed by fumarate hydratase, class II: fumC (ABSY17_17260).
- Acetaldehyde <=> Acetyl-CoA. Acetaldehyde + CoA + NAD+ <=> Acetyl-CoA + NADH + H+ (R00228, EC 1.2.1.10). Catalysed by acetaldehyde dehydrogenase: ABSY17_20620.
- Acetaldehyde <=> Acetate. Acetaldehyde + NAD+ + H2O <=> Acetate + NADH + H+ (R00710, EC 1.2.1.3). Catalysed by aldehyde dehydrogenase (NAD+): ABSY17_02055, ABSY17_03095, ABSY17_07050, ABSY17_07155, ABSY17_20525, ABSY17_22690.
- Ethanol <=> Acetaldehyde. Ethanol + NAD+ <=> Acetaldehyde + NADH + H+ (R00754, EC 1.1.1.1). Catalysed by S-(hydroxymethyl)glutathione dehydrogenase / alcohol dehydrogenase: ABSY17_14500, ABSY17_16755; alcohol dehydrogenase, propanol-preferring: adhP (ABSY17_01530), ABSY17_07065, ABSY17_09675.
- (R)-S-Lactoylglutathione => (R)-Lactate. (R)-S-Lactoylglutathione + H2O <=> Glutathione + (R)-Lactate (R01736, EC 3.1.2.6). Catalysed by hydroxyacylglutathione hydrolase: gloB (ABSY17_06565).
- (R)-S-Lactoylglutathione <=> Methylglyoxal. (R)-S-Lactoylglutathione <=> Glutathione + Methylglyoxal (R02530, EC 4.4.1.5). Catalysed by lactoylglutathione lyase: ABSY17_12800, gloA (ABSY17_15545).

Other genes on the map:
- ABSY17_11780: alpha-hydroxy acid oxidase K29125
- ABSY17_21005: glyoxylate/hydroxypyruvate reductase

Modules complete in this genome:
- Phosphate acetyltransferase-acetate kinase pathway, acetyl-CoA => acetate (M00579)
- Pyruvate oxidation, pyruvate => acetyl-CoA (M00307)
- CAM (Crassulacean acid metabolism), light (M00169)
